Pathway: Penicillin and cephalosporin biosynthesis - Sporosarcina sp. P37
KEGG pathway spop00311
Organism: Sporosarcina sp. P37 (Prokaryotes > Bacteria > Bacilli > Sporosarcina)
Genes are placed on KEGG's reference pathway by orthology. The organism may not use every step.
Class: Metabolism > Biosynthesis of other secondary metabolites

Reactions
* Penicillin => 6-Aminopenicillanate. Penicillin + H2O <=> Carboxylate + 6-Aminopenicillanate (R02170, EC 3.5.1.11). Catalysed by penicillin G amidase: SporoP37_06260.

Other genes on the map
* SporoP37_11225: hypothetical protein [K19200]
